# Cardiolipin Biosynthesis CL(16:1(9Z)/16:0/16:1(9Z)/16:1(9Z)) (SMP0068940, PW069953)

Organism: Mus musculus
Category: Metabolic

## Steps
1. NADH + Dihydroxyacetone phosphate + Hydrogen Ion => NAD + Glycerol 3-phosphate; catalyst: Glycerol-3-phosphate dehydrogenase [NAD(+)], cytoplasmic (Gpd1)
2. Palmitoleyl-CoA + Glycerol 3-phosphate => Coenzyme A + LPA(16:1(9Z)/0:0); catalyst: Glycerol-3-phosphate acyltransferase 1, mitochondrial (Gpam)
3. LPA(16:1(9Z)/0:0) + Palmityl-CoA => Coenzyme A + PA(16:1(9Z)/16:0); catalyst: 1-acyl-sn-glycerol-3-phosphate acyltransferase epsilon (Agpat5)
4. Transport: PA(16:1(9Z)/16:0) [Mitochondrial Outer Membrane] => PA(16:1(9Z)/16:0) [Mitochondrial Inner Membrane]
5. Cytidine triphosphate + PA(16:1(9Z)/16:0) => CDP-DG(16:1(9Z)/16:0) + Pyrophosphate; catalyst: Phosphatidate cytidylyltransferase 2 (Cds2); EC 2.7.7.41
6. CDP-DG(16:1(9Z)/16:0) + Glycerol 3-phosphate => Cytidine monophosphate + PGP(16:1(9Z)/16:0); catalyst: CDP-diacylglycerol--glycerol-3-phosphate 3-phosphatidyltransferase, mitochondrial (Pgs1); EC 2.7.8.5
7. PGP(16:1(9Z)/16:0) + Water => PG(16:1(9Z)/16:0) + Phosphate; catalyst: Phosphatidylglycerophosphatase and protein-tyrosine phosphatase 1 (Ptpmt1)
8. PG(16:1(9Z)/16:0) + CDP-DG(16:1(9Z)/16:1(9Z)) => Cytidine monophosphate + CL(16:1(9Z)/16:0/16:1(9Z)/16:1(9Z)); catalyst: Cardiolipin synthase (CMP-forming) (Crls1)

## Linked pathways
Glycolysis via Dihydroxyacetone phosphate

## Proteins
Glycerol-3-phosphate acyltransferase 1, mitochondrial (Gpam, Q61586); Phosphatidylglycerophosphatase and protein-tyrosine phosphatase 1 (Ptpmt1, Q66GT5); CDP-diacylglycerol--glycerol-3-phosphate 3-phosphatidyltransferase, mitochondrial (Pgs1, Q8BHF7); Phosphatidate cytidylyltransferase 2 (Cds2, Q99L43); 1-acyl-sn-glycerol-3-phosphate acyltransferase epsilon (Agpat5, Q9D1E8); Cardiolipin synthase (CMP-forming) (Crls1, Q80ZM8); Glycerol-3-phosphate dehydrogenase [NAD(+)], cytoplasmic (Gpd1, P13707)

## Metabolites
CDP-DG(16:1(9Z)/16:0); CDP-DG(16:1(9Z)/16:1(9Z)); CL(16:1(9Z)/16:0/16:1(9Z)/16:1(9Z)); Coenzyme A; Cytidine monophosphate; Cytidine triphosphate; Dihydroxyacetone phosphate; Glycerol 3-phosphate; Hydrogen Ion; LPA(16:1(9Z)/0:0); NAD; NADH; PA(16:1(9Z)/16:0); PG(16:1(9Z)/16:0); PGP(16:1(9Z)/16:0); Palmitoleyl-CoA; Palmityl-CoA; Phosphate; Pyrophosphate; Water

## Description
Cardiolipin (CL) is an important component of the inner mitochondrial membrane where it constitutes about 20% of the total lipid composition. It is essential for the optimal function of numerous enzymes that are involved in mitochondrial energy metabolism (Wikipedia). Cardiolipin biosynthesis occurs mainly in the mitochondria, but there also exists an alternative synthesis route for CDP-diacylglycerol that takes place in the endoplasmic reticulum. This second route may supplement this pathway. All membrane-localized enzymes are coloured dark green in the image. First, dihydroxyacetone phosphate (or glycerone phosphate) from glycolysis is used by the cytosolic enzyme glycerol-3-phosphate dehydrogenase [NAD(+)] to synthesize sn-glycerol 3-phosphate. Second, the mitochondrial outer membrane enzyme glycerol-3-phosphate acyltransferase esterifies an acyl-group to the sn-1 position of sn-glycerol 3-phosphate to form 1-acyl-sn-glycerol 3-phosphate (lysophosphatidic acid or LPA). Third, the enzyme 1-acyl-sn-glycerol-3-phosphate acyltransferase converts LPA into phosphatidic acid (PA or 1,2-diacyl-sn-glycerol 3-phosphate) by esterifying an acyl-group to the sn-2 position of the glycerol backbone. PA is then transferred to the inner mitochondrial membrane to continue cardiolipin synthesis. Fourth, magnesium-dependent phosphatidate cytidylyltransferase catalyzes the conversion of PA into CDP-diacylglycerol. Fifth, CDP-diacylglycerol--glycerol-3-phosphate 3-phosphatidyltransferase synthesizes phosphatidylglycerophosphate (PGP). Sixth, phosphatidylglycerophosphatase and protein-tyrosine phosphatase dephosphorylates PGP to form phosphatidylglycerol (PG). Last, cardiolipin synthase catalyzes the synthesis of cardiolipin by transferring a phosphatidyl group from a second CDP-diacylglycerol to PG. It requires a divalent metal cation cofactor.